One subsystem of meoh_v2_KBase_model (marichards/methanococcus), a genome-scale metabolic model of an organism or community that the file does not name: 7 reactions and 5 genes.
The model file names no subsystems; reactions are grouped by the subsystem or pathway that their identifiers have in BiGG, VMH, KEGG or MetaCyc, so a group may be only a fragment of its pathway.

reaction | equation | compartment | EC | gene rule | PMID
quinolinate synthase | Iminoaspartate + Glycerone-phosphate -> Quinolinate + 2 H2O + H+ + Phosphate | cytosol_0 | 2.5.1.72 | kb|g.575.peg.1242 | -
Nicotinate-nucleotide:pyrophosphate phosphoribosyltransferase | Quinolinate + PRPP + 2 H+ -> Nicotinate ribonucleotide + PPi + CO2 | cytosol_0 | 2.4.2.19 | kb|g.575.peg.877 | -
ATP:nicotinamide-nucleotide adenylyltransferase | Nicotinate ribonucleotide + ATP -> Deamido-NAD + PPi | cytosol_0 | 2.7.7.1, 2.7.7.18 | unknown gene | -
Deamino-NAD+:ammonia ligase (AMP-forming) | NH3 + Deamido-NAD + ATP -> NAD + AMP + PPi | cytosol_0 | 6.3.1.5, 6.3.5.1 | kb|g.575.peg.1349 | -
ATP:nicotinamide-nucleotide adenylyltransferase | Nicotinamide ribonucleotide + ATP <-> NAD + PPi | cytosol_0 | 2.7.7.1, 2.7.7.18 | kb|g.575.peg.1578 | -
ATP:NAD+ 2'-phosphotransferase | NAD + ATP <-> NADP + ADP | cytosol_0 | 2.7.1.23 | kb|g.575.peg.1489 | -
Nicotinate D-ribonucleotide:pyrophosphate phosphoribosyltransferase | PRPP + Niacin + H+ -> Nicotinate ribonucleotide + PPi | cytosol_0 | 2.4.2.11 | unknown gene | -

Genes: kb|g.575.peg.1242, kb|g.575.peg.1349, kb|g.575.peg.1578, kb|g.575.peg.877, kb|g.575.peg.1489

Subsystem: Nicotinate and nicotinamide metabolism